iCre1355_mixo (FarukEfe/McMasterU-iGEM-2025-Modelling): Drug metabolism - cytochrome P450
Organism: Chlamydomonas reinhardtii
11 reactions and 6 genes.

1. citalopram demethylase (CITALDM)
   Citalopram + O2 => Demethylcitalopram + Formate + H+  (cytosol)
   Genes: Cre07.g340850.t1.2 or Cre07.g354400.t1.1 or Cre07.g354450.t1.2

2. demethylcitalopram demethylase (DMCITALDM)
   Demethylcitalopram + O2 => Didemethylcitalopram + Formate + H+  (cytosol)
   Genes: Cre07.g340850.t1.2 or Cre07.g354400.t1.1 or Cre07.g354450.t1.2

3. didemethylcitalopram:oxygen oxidoreductase (deaminating) (DDMCITALOR), EC 1.4.3.4
   Didemethylcitalopram + H2O + O2 => Citalopram aldehyde + Ammonium + Hydrogen peroxide  (cytosol)
   Genes: Cre09.g389250.t1.2

4. citalopram aldehyde:oxygen oxidoreductase (CITALALDOR), EC 1.2.3.1
   Citalopram aldehyde + H2O + O2 => Citalopram propionic acid + Hydrogen peroxide + H+  (cytosol)
   Genes: Cre11.g467688.t1.1 or Cre11.g467688.t2.1

5. demethylcitalopram:oxygen oxidoreductase (deaminating) (DMCITALOR), EC 1.4.3.4
   Demethylcitalopram + O2 + H2O => Citalopram aldehyde + Methylamine + Hydrogen peroxide  (cytosol)
   Genes: Cre09.g389250.t1.2

6. citalopram monooxygenase (CITALMO)
   Citalopram + O2 + NADH => Citalopram N-oxide + H2O + NAD+  (cytosol)
   Genes: Cre07.g340850.t1.2 or Cre07.g354400.t1.1 or Cre07.g354450.t1.2

7. citalopram:oxygen oxidoreductase (deaminating) (CITALOR)
   Citalopram + O2 + H2O => Citalopram aldehyde + dimethylamine + Hydrogen peroxide  (cytosol)
   Genes: Cre09.g389250.t1.2

8. lidocaine amidohydrolase (LIDOAMH), EC 3.1.1.1
   Lidocaine + H2O => 2,6-Dimethylaniline + N,N-Diethylglycine + H+  (extra-organism)

9. lidocaine demethylase (LIDODM)
   Lidocaine + 2 O2 => Monoethylglycinexylidide + 2 Formate + 2 H+  (cytosol)
   Genes: Cre07.g340850.t1.2 or Cre07.g354400.t1.1 or Cre07.g354450.t1.2

10. lidocaine monooxygenase (LIDOMO), EC 1.14.13.-, 1.14.14.1
   Lidocaine + NADPH + O2 + H+ => 3-Hydroxylidocaine + NADP+ + H2O  (cytosol)
   Genes: Cre07.g340850.t1.2 or Cre07.g354400.t1.1 or Cre07.g354450.t1.2

11. monoethylglycinexylidide amidohydrolase (MEGLYXYLAMH), EC 3.1.1.1
   Monoethylglycinexylidide + H2O => 2,6-Dimethylaniline + N-Ethylglycine + H+  (extra-organism)